# Carbon fixation in photosynthetic organisms - Sphingopyxis sp. MG
KEGG pathway spho00710
Organism: Sphingopyxis sp. MG (Prokaryotes > Bacteria > Alphaproteobacteria > Sphingopyxis)
The steps and any description are KEGG's general ones. This genome's genes are matched to them by orthology.
Class: Metabolism > Energy metabolism

CAM (Crassulacean acid metabolism), dark (module M00168, complete in this genome)
1. Phosphoenolpyruvate + CO2 => Oxaloacetate. Orthophosphate + Oxaloacetate <=> H2O + Phosphoenolpyruvate + CO2 (R00345, EC 4.1.1.31). Catalysed by phosphoenolpyruvate carboxylase: C3E99_16705.
2. Oxaloacetate => (S)-Malate. (S)-Malate + NAD+ <=> Oxaloacetate + NADH + H+ (R00342, EC 1.1.1.37). Catalysed by malate dehydrogenase: mdh (C3E99_01040).

CAM (Crassulacean acid metabolism), light (module M00169, complete in this genome)
1. (S)-Malate <=> Pyruvate + CO2. (S)-Malate + NADP+ <=> Pyruvate + CO2 + NADPH + H+ (R00216, EC 1.1.1.40). Catalysed by malate dehydrogenase (oxaloacetate-decarboxylating)(NADP+): C3E99_18100.
2. Pyruvate => Phosphoenolpyruvate. ATP + Pyruvate + Orthophosphate <=> AMP + Phosphoenolpyruvate + Diphosphate (R00206, EC 2.7.9.1). Catalysed by pyruvate, orthophosphate dikinase: C3E99_09620.

Reductive pentose phosphate cycle (Calvin cycle) (module M00165, partly present)
1. CO2 + D-Ribulose 1,5-bisphosphate => 3-Phospho-D-glycerate. Reaction R00024. No gene is listed for this step.
2. 3-Phospho-D-glycerate => 3-Phospho-D-glyceroyl phosphate. ATP + 3-Phospho-D-glycerate <=> ADP + 3-Phospho-D-glyceroyl phosphate (R01512, EC 2.7.2.3). Catalysed by phosphoglycerate kinase: pgk (C3E99_08160).
3. 3-Phospho-D-glyceroyl phosphate => D-Glyceraldehyde 3-phosphate. D-Glyceraldehyde 3-phosphate + Orthophosphate + NAD+ <=> 3-Phospho-D-glyceroyl phosphate + NADH + H+ (R01061, EC 1.2.1.12). Catalysed by glyceraldehyde 3-phosphate dehydrogenase (phosphorylating): gap (C3E99_08165).
4. D-Glyceraldehyde 3-phosphate <=> Glycerone phosphate (R01015, EC 5.3.1.1). Catalysed by triosephosphate isomerase (TIM): C3E99_09295.
5. D-Glyceraldehyde 3-phosphate + Glycerone phosphate => D-Fructose 1,6-bisphosphate. D-Fructose 1,6-bisphosphate <=> Glycerone phosphate + D-Glyceraldehyde 3-phosphate (R01068, EC 4.1.2.13). Catalysed by fructose-bisphosphate aldolase, class I: C3E99_08155.
6. D-Fructose 1,6-bisphosphate => D-Fructose 6-phosphate. D-Fructose 1,6-bisphosphate + H2O <=> D-Fructose 6-phosphate + Orthophosphate (R00762, EC 3.1.3.11). Catalysed by fructose-1,6-bisphosphatase II / sedoheptulose-1,7-bisphosphatase: glpX (C3E99_16410).
7. D-Fructose 6-phosphate + D-Glyceraldehyde 3-phosphate <=> D-Erythrose 4-phosphate + D-Xylulose 5-phosphate (R01067, EC 2.2.1.1). Catalysed by transketolase: C3E99_02385, C3E99_02390, tkt (C3E99_08170).
8. D-Erythrose 4-phosphate + Glycerone phosphate => Sedoheptulose 1,7-bisphosphate. Sedoheptulose 1,7-bisphosphate <=> Glycerone phosphate + D-Erythrose 4-phosphate (R01829, EC 4.1.2.13). Catalysed by fructose-bisphosphate aldolase, class I: C3E99_08155.
9. From the product of step 7: D-Erythrose 4-phosphate + D-Fructose 6-phosphate => Sedoheptulose 7-phosphate + D-Glyceraldehyde 3-phosphate. Sedoheptulose 7-phosphate + D-Glyceraldehyde 3-phosphate <=> D-Erythrose 4-phosphate + D-Fructose 6-phosphate (R08575, EC 2.2.1.2). Catalysed by transaldolase: fsa (C3E99_13585).
10. From the product of step 8: Sedoheptulose 1,7-bisphosphate => Sedoheptulose 7-phosphate. Sedoheptulose 1,7-bisphosphate + H2O <=> Sedoheptulose 7-phosphate + Orthophosphate (R01845, EC 3.1.3.11, 3.1.3.37). Catalysed by fructose-1,6-bisphosphatase II / sedoheptulose-1,7-bisphosphatase: glpX.
11. Sedoheptulose 7-phosphate + D-Glyceraldehyde 3-phosphate <=> D-Ribose 5-phosphate + D-Xylulose 5-phosphate (R01641, EC 2.2.1.1). Catalysed by transketolase: C3E99_02385, C3E99_02390, tkt.
12. D-Ribose 5-phosphate <=> D-Ribulose 5-phosphate (R01056, EC 5.3.1.6). Catalysed by ribose 5-phosphate isomerase B: rpiB (C3E99_06595).
13. From the product of step 11: D-Xylulose 5-phosphate => D-Ribulose 5-phosphate. D-Ribulose 5-phosphate <=> D-Xylulose 5-phosphate (R01529, EC 5.1.3.1). Catalysed by ribulose-phosphate 3-epimerase: C3E99_13875.
14. D-Ribulose 5-phosphate => D-Ribulose 1,5-bisphosphate. Reaction R01523. No gene is listed for this step.

Further reactions
* Oxaloacetate => Phosphoenolpyruvate. ATP + Oxaloacetate <=> ADP + Phosphoenolpyruvate + CO2 (R00341, EC 4.1.1.49). Catalysed by phosphoenolpyruvate carboxykinase (ATP): C3E99_14405.

Modules complete in this genome
* CAM (Crassulacean acid metabolism), dark (M00168)
* CAM (Crassulacean acid metabolism), light (M00169)
